AGORA2 Escherichia coli 180200: Unassigned
Organism: Escherichia coli 180200
5 reactions and 6 genes.

1. Propanoate:CoA ligase (AMP-forming) irreversible (r0318i)
   ATP + H+ + Propionate -> Propinol adenylate + Diphosphate  (cytosol)
   Genes: EC180200_RS23895 or WP_000078239.1

2. Propinol Adenylate:Coa Ligase (AMP-Forming) Ec:6.2.1.17 Ec:6.2.1.1 (r0220)
   Propinol adenylate + CoA <-> AMP + H+ + Propanoyl-CoA  (cytosol)
   Genes: WP_000078239.1 or EC180200_RS23895

3. ATP:(R)-Glycerate 3-Phosphotransferase Ec:2.7.1.31 (r0339)
   ATP + D-glycerate -> 3-Phospho-D-glycerate + ADP + H+  (cytosol)
   Genes: EC180200_RS04445 or (WP_000789751.1 or EC180200_RS10705)

4. Isocitrate:NADP+ Oxidoreductase (Decarboxylating) Ec:1.1.1.42 (r0422)
   Isocitrate + NADP+ <-> oxalatosuccinate(3-) + H+ + NADPH  (cytosol)
   Genes: EC180200_RS08280

5. Oxalosuccinate:NADP+ Oxidoreductase (Decarboxylating) Ec:1.1.1.42 (r0082)
   oxalatosuccinate(3-) + H+ -> 2-Oxoglutarate + CO2  (cytosol)
   Genes: EC180200_RS08280

Genes: EC180200_RS08280, WP_000078239.1, EC180200_RS23895, EC180200_RS04445, WP_000789751.1, EC180200_RS10705